Pathway: Degradation of aromatic compounds - Wolbachia endosymbiont of Cruorifilaria tuberocauda
KEGG pathway wet01220
Organism: Wolbachia endosymbiont of Cruorifilaria tuberocauda (Prokaryotes > Bacteria > Alphaproteobacteria > Wolbachia)
The steps and any description are KEGG's general ones. This genome's genes are matched to them by orthology.
Class: Pathway map

Microorganisms are known to be capable of degrading diverse chemical substances including man-made chemicals in the environment that are mostly aromatic compounds. This diagram illustrates combination patterns of reaction modules for biodegradation of aromatic compounds, consisting of three main types of ring dihydroxylation modules, followed by meta- or ortho-cleavage modules, together with an optional preprocessing module for converting methyl group to carboxyl group on the aromatic ring.

Reactions
  Phenol => 4-Hydroxybenzoate. 4-Hydroxybenzoate <=> Phenol + CO2 (R01238, EC 4.1.1.61). Catalysed by flavin prenyltransferase: GOY13_00955.
